Lactobacillus rhamnosus K32 (Tjmoutinho/Lactobacillus): Pentose phosphate pathway
Organism: Lacticaseibacillus rhamnosus
18 reactions and 30 genes.
The model file names no subsystems; reactions are grouped by the subsystem or pathway that their identifiers have in BiGG, VMH, KEGG or MetaCyc, so a group may be only a fragment of its pathway.

1. beta-D-Glucose:NAD+ 1-oxoreductase (rxn01108_c), EC 1.1.1.118, 1.1.1.47
   NAD + beta-D-Glucose <-> NADH + H+ + Gluconolactone  (cytosol)
   Genes: 1300223_._3_._peg_._2823 or 1300223_._3_._peg_._2823

2. beta-D-Glucose:NADP+ 1-oxoreductase (rxn01109_c), EC 1.1.1.119, 1.1.1.47
   NADP + beta-D-Glucose <-> NADPH + H+ + Gluconolactone  (cytosol)
   Genes: 1300223_._3_._peg_._2823 or 1300223_._3_._peg_._2823

3. ATP:D-ribose 5-phosphotransferase (rxn00772_c), EC 2.7.1.15
   ATP + D-Ribose <-> ADP + H+ + ribose-5-phosphate  (cytosol)
   Genes: 1300223_._3_._peg_._2740 or 1300223_._3_._peg_._2745 or 1300223_._3_._peg_._817 or 1300223_._3_._peg_._822

4. ATP:D-ribose-5-phosphate diphosphotransferase (rxn00770_c), EC 2.7.6.1
   ATP + ribose-5-phosphate <-> AMP + H+ + PRPP  (cytosol)
   Genes: 1300223_._3_._peg_._1061 or 1300223_._3_._peg_._606

5. D-Ribose 1,5-phosphomutase (rxn00778_c), EC 5.4.2.2, 5.4.2.7
   Ribose 1-phosphate <-> ribose-5-phosphate  (cytosol)
   Genes: (1300223_._3_._peg_._2803 or 1300223_._3_._peg_._760) or 1300223_._3_._peg_._1382

6. ATP:2-dehydro-3-deoxy-D-gluconate 6-phosphotransferase (rxn01123_c), EC 2.7.1.178, 2.7.1.45
   ATP + 2-keto-3-deoxygluconate <-> ADP + H+ + 2-Keto-3-deoxy-6-phosphogluconate  (cytosol)
   Genes: 1300223_._3_._peg_._2520 or 1300223_._3_._peg_._2753 or 1300223_._3_._peg_._809

7. 2-dehydro-3-deoxy-D-gluconate-6-phosphate D-glyceraldehyde-3-phosphate-lyase (rxn03884_c), EC 4.1.2.-, 4.1.2.14
   2-Keto-3-deoxy-6-phosphogluconate <-> Pyruvate + Glyceraldehyde3-phosphate  (cytosol)
   Genes: (1300223_._3_._peg_._1828 or 1300223_._3_._peg_._1836 or 1300223_._3_._peg_._974 or 1300223_._3_._peg_._975) and (1300223_._3_._peg_._1836 or 1300223_._3_._peg_._975)

8. sedoheptulose-7-phosphate:D-glyceraldehyde-3-phosphate glyceronetransferase (rxn01333_c), EC 2.2.1.2
   Glyceraldehyde3-phosphate + Sedoheptulose7-phosphate <-> D-fructose-6-phosphate + D-Erythrose4-phosphate  (cytosol)
   Genes: 1300223_._3_._peg_._947

9. 2-deoxy-D-ribose-5-phosphate acetaldehyde-lyase (D-glyceraldehyde-3-phosphate-forming) (rxn00784_c), EC 4.1.2.4
   deoxyribose-5-phosphate <-> Acetaldehyde + Glyceraldehyde3-phosphate  (cytosol)
   Genes: 1300223_._3_._peg_._2804 or 1300223_._3_._peg_._563 or 1300223_._3_._peg_._759

10. ATP:(R)-glycerate 2-phosphotransferase (rxn08647_c), EC 2.7.1.-, 2.7.1.165, 2.7.1.31
   ATP + Glycerate <-> ADP + H+ + 2-Phospho-D-glycerate  (cytosol)
   Genes: 1300223_._3_._peg_._2600

11. 2-Deoxy-D-ribose 1-phosphate 1,5-phosphomutase (rxn01986_c), EC 5.4.2.7
   deoxyribose-1-phosphate <-> deoxyribose-5-phosphate  (cytosol)
   Genes: 1300223_._3_._peg_._2803 or 1300223_._3_._peg_._760

12. Deoxyribokinase (rxn01987_c), EC 2.7.1.15
   ADP + H+ + deoxyribose-5-phosphate <-> ATP + Thyminose  (cytosol)
   Genes: 1300223_._3_._peg_._2740 or 1300223_._3_._peg_._2745 or 1300223_._3_._peg_._817 or 1300223_._3_._peg_._822

13. ATP:D-Gluconate 6-phosphotransferase (rxn01275_c), EC 2.7.1.12
   ATP + GLCN <-> ADP + H+ + 6-Phospho-D-gluconate  (cytosol)
   Genes: 1300223_._3_._peg_._1901 or 1300223_._3_._peg_._1901

14. 6-Phospho-D-gluconate:NADP+ 2-oxidoreductase (decarboxylating) (rxn01115_c), EC 1.1.1.351, 1.1.1.44
   NADP + 6-Phospho-D-gluconate -> NADPH + CO2 + D-Ribulose5-phosphate  (cytosol)
   Genes: 1300223_._3_._peg_._1900 or 1300223_._3_._peg_._412

15. D-Ribulose-5-phosphate 3-epimerase (rxn01116_c), EC 5.1.3.1
   D-Ribulose5-phosphate <-> D-Xylulose5-phosphate  (cytosol)
   Genes: 1300223_._3_._peg_._349 or 1300223_._3_._peg_._2904

16. D-Xylulose 5-phosphate D-glyceraldehyde-3-phosphate-lyase (adding phosphate; acetyl-phosphate-forming) (rxn01187_c), EC 4.1.2.22, 4.1.2.9
   Phosphate + D-Xylulose5-phosphate -> H2O + Glyceraldehyde3-phosphate + Acetylphosphate  (cytosol)
   Genes: 1300223_._3_._peg_._2162

17. beta-D-Glucose-6-phosphate:NADP+ 1-oxoreductase (rxn01975_c), EC 1.1.1.49
   NADP + beta-D-Glucose 6-phosphate <-> NADPH + H+ + 6-phospho-D-glucono-1-5-lactone  (cytosol)
   Genes: 1300223_._3_._peg_._1513

18. 6-Phospho-D-glucono-1,5-lactone lactonohydrolase (rxn01476_c), EC 3.1.1.31
   H2O + 6-phospho-D-glucono-1-5-lactone -> H+ + 6-Phospho-D-gluconate  (cytosol)
   Genes: 1300223_._3_._peg_._1744

Genes: 1300223_._3_._peg_._2823, 1300223_._3_._peg_._1828, 1300223_._3_._peg_._1836, 1300223_._3_._peg_._974, 1300223_._3_._peg_._975, 1300223_._3_._peg_._2740, 1300223_._3_._peg_._2745, 1300223_._3_._peg_._817, 1300223_._3_._peg_._822, 1300223_._3_._peg_._2520, 1300223_._3_._peg_._2753, 1300223_._3_._peg_._809, 1300223_._3_._peg_._349, 1300223_._3_._peg_._2904, 1300223_._3_._peg_._2600, 1300223_._3_._peg_._1744, 1300223_._3_._peg_._947, 1300223_._3_._peg_._2803, 1300223_._3_._peg_._760, 1300223_._3_._peg_._2804, 1300223_._3_._peg_._563, 1300223_._3_._peg_._759, 1300223_._3_._peg_._1061, 1300223_._3_._peg_._606, 1300223_._3_._peg_._1900, 1300223_._3_._peg_._412, 1300223_._3_._peg_._2162, 1300223_._3_._peg_._1901, 1300223_._3_._peg_._1513, 1300223_._3_._peg_._1382